One subsystem of Model Exported from COBRA Toolbox (emilpaulitz/PCM), a genome-scale metabolic model of an organism or community that the file does not name: 4 reactions and 6 genes.

- Adenosine 5-triphosphate + Glycine + 5-phospho-beta-D-ribosylaminium -> Adenosine 5-diphosphate + Orthophosphate + H+, proton + 5-phosphoribosylglycineamide in the chloroplast. PRAM_GAR lygase (EC 6.3.4.13), encoded by ATBur_0_1G18650.
- Diphosphate, Pyrophosphate + Glutamate + 5-phospho-beta-D-ribosylaminium <-> H2O, water + Glutamine + 5-Phosphoribosyl 1-pyrophosphate in the chloroplast. 5-phosphoribosylamine:diphosphate phospho-alpha-D-ribosyltransferase (glutamate-amidating) (EC 2.4.2.14), encoded by ATBur_0_2G16500 or ATBur_0_4G41980 or ATBur_0_4G46020.
- H2O, water + Adenosine 5-triphosphate + Glutamine + 5-phosphoribosyl-formylglycinamide -> Adenosine 5-diphosphate + Orthophosphate + Glutamate + H+, proton + 5-phosphoribosyl-N-formyl glycineamidine in the chloroplast. FGAM_L-glutamate amido-ligase (EC 6.3.5.3), encoded by ATBur_0_1G66410.
- Adenosine 5-triphosphate + 5-phosphoribosyl-N-formyl glycineamidine -> Adenosine 5-diphosphate + Orthophosphate + H+, proton + 5-Aminoimidazole ribonucleotide in the chloroplast. 2-Formamido-5-phospo-ribosyl acetamide cyclo-ligase (EC 6.3.3.1), encoded by ATBur_0_3G50240.

Genes: ATBur_0_2G16500, ATBur_0_4G41980, ATBur_0_4G46020, ATBur_0_1G66410, ATBur_0_3G50240, ATBur_0_1G18650

Subsystem: MetaCyc:5-aminoimidazole ribonucleotide biosynthesis I